2-acylglycerol O-acyltransferase 1 (gene MOGAT1, UniProt Q96PD6, HMDBP04645, locus 2q36.1); also called Acyl-CoA:monoacylglycerol acyltransferase 1, Diacylglycerol O-acyltransferase candidate 2, Diacylglycerol acyltransferase 2-like protein 1, MGAT1, Monoacylglycerol O-acyltransferase 1, hDC2 (part 25 of 28)

Organism: Homo sapiens

Associated metabolites:
TG(22:2(13Z,16Z)/18:2(9Z,12Z)/18:4(6Z,9Z,12Z,15Z)); TG(22:2(13Z,16Z)/18:2(9Z,12Z)/20:4(8Z,11Z,14Z,17Z)); TG(22:2(13Z,16Z)/18:2(9Z,12Z)/20:5(5Z,8Z,11Z,14Z,17Z)); TG(22:2(13Z,16Z)/18:2(9Z,12Z)/22:5(7Z,10Z,13Z,16Z,19Z)); TG(22:2(13Z,16Z)/18:2(9Z,12Z)/22:6(4Z,7Z,10Z,13Z,16Z,19Z)); TG(22:2(13Z,16Z)/18:2(9Z,12Z)/O-18:0); TG(22:2(13Z,16Z)/18:3(6Z,9Z,12Z)/22:2(13Z,16Z)); TG(22:2(13Z,16Z)/18:3(6Z,9Z,12Z)/22:4(7Z,10Z,13Z,16Z)); TG(22:2(13Z,16Z)/18:3(6Z,9Z,12Z)/22:5(4Z,7Z,10Z,13Z,16Z)); TG(22:2(13Z,16Z)/18:3(6Z,9Z,12Z)/18:3(9Z,12Z,15Z)); TG(22:2(13Z,16Z)/18:3(6Z,9Z,12Z)/18:4(6Z,9Z,12Z,15Z)); TG(22:2(13Z,16Z)/18:3(6Z,9Z,12Z)/20:4(8Z,11Z,14Z,17Z)); TG(22:2(13Z,16Z)/18:3(6Z,9Z,12Z)/20:5(5Z,8Z,11Z,14Z,17Z)); TG(22:2(13Z,16Z)/18:3(6Z,9Z,12Z)/22:5(7Z,10Z,13Z,16Z,19Z)); TG(22:2(13Z,16Z)/18:3(6Z,9Z,12Z)/22:6(4Z,7Z,10Z,13Z,16Z,19Z)); TG(22:2(13Z,16Z)/18:3(6Z,9Z,12Z)/O-18:0); TG(22:2(13Z,16Z)/20:2n6/22:2(13Z,16Z)); TG(22:2(13Z,16Z)/20:2n6/22:4(7Z,10Z,13Z,16Z)); TG(22:2(13Z,16Z)/20:2n6/22:5(4Z,7Z,10Z,13Z,16Z)); TG(22:2(13Z,16Z)/20:2n6/18:3(9Z,12Z,15Z)); TG(22:2(13Z,16Z)/20:2n6/18:4(6Z,9Z,12Z,15Z)); TG(22:2(13Z,16Z)/20:2n6/20:4(8Z,11Z,14Z,17Z)); TG(22:2(13Z,16Z)/20:2n6/20:5(5Z,8Z,11Z,14Z,17Z)); TG(22:2(13Z,16Z)/20:2n6/22:5(7Z,10Z,13Z,16Z,19Z)); TG(22:2(13Z,16Z)/20:2n6/22:6(4Z,7Z,10Z,13Z,16Z,19Z)); TG(22:2(13Z,16Z)/20:2n6/O-18:0); TG(22:2(13Z,16Z)/20:3n6/22:2(13Z,16Z)); TG(22:2(13Z,16Z)/20:3n6/22:4(7Z,10Z,13Z,16Z)); TG(22:2(13Z,16Z)/20:3n6/22:5(4Z,7Z,10Z,13Z,16Z)); TG(22:2(13Z,16Z)/20:3n6/18:3(9Z,12Z,15Z)); TG(22:2(13Z,16Z)/20:3n6/18:4(6Z,9Z,12Z,15Z)); TG(22:2(13Z,16Z)/20:3n6/20:4(8Z,11Z,14Z,17Z)); TG(22:2(13Z,16Z)/20:3n6/20:5(5Z,8Z,11Z,14Z,17Z)); TG(22:2(13Z,16Z)/20:3n6/22:5(7Z,10Z,13Z,16Z,19Z)); TG(22:2(13Z,16Z)/20:3n6/22:6(4Z,7Z,10Z,13Z,16Z,19Z)); TG(22:2(13Z,16Z)/20:3n6/O-18:0); TG(22:2(13Z,16Z)/20:4(5Z,8Z,11Z,14Z)/22:2(13Z,16Z)); TG(22:2(13Z,16Z)/20:4(5Z,8Z,11Z,14Z)/22:4(7Z,10Z,13Z,16Z)); TG(22:2(13Z,16Z)/20:4(5Z,8Z,11Z,14Z)/22:5(4Z,7Z,10Z,13Z,16Z)); TG(22:2(13Z,16Z)/20:4(5Z,8Z,11Z,14Z)/18:3(9Z,12Z,15Z)); TG(22:2(13Z,16Z)/20:4(5Z,8Z,11Z,14Z)/18:4(6Z,9Z,12Z,15Z)); TG(22:2(13Z,16Z)/20:4(5Z,8Z,11Z,14Z)/20:4(8Z,11Z,14Z,17Z)); TG(22:2(13Z,16Z)/20:4(5Z,8Z,11Z,14Z)/20:5(5Z,8Z,11Z,14Z,17Z)); TG(22:2(13Z,16Z)/20:4(5Z,8Z,11Z,14Z)/22:5(7Z,10Z,13Z,16Z,19Z)); TG(22:2(13Z,16Z)/20:4(5Z,8Z,11Z,14Z)/22:6(4Z,7Z,10Z,13Z,16Z,19Z)); TG(22:2(13Z,16Z)/20:4(5Z,8Z,11Z,14Z)/O-18:0); TG(22:2(13Z,16Z)/22:2(13Z,16Z)/22:2(13Z,16Z)); TG(22:2(13Z,16Z)/22:2(13Z,16Z)/22:4(7Z,10Z,13Z,16Z)); TG(22:2(13Z,16Z)/22:2(13Z,16Z)/22:5(4Z,7Z,10Z,13Z,16Z)); TG(22:2(13Z,16Z)/22:2(13Z,16Z)/18:3(9Z,12Z,15Z)); TG(22:2(13Z,16Z)/22:2(13Z,16Z)/18:4(6Z,9Z,12Z,15Z)); TG(22:2(13Z,16Z)/22:2(13Z,16Z)/20:4(8Z,11Z,14Z,17Z)); TG(22:2(13Z,16Z)/22:2(13Z,16Z)/20:5(5Z,8Z,11Z,14Z,17Z)); TG(22:2(13Z,16Z)/22:2(13Z,16Z)/22:5(7Z,10Z,13Z,16Z,19Z)); TG(22:2(13Z,16Z)/22:2(13Z,16Z)/22:6(4Z,7Z,10Z,13Z,16Z,19Z)); TG(22:2(13Z,16Z)/22:2(13Z,16Z)/O-18:0); TG(22:2(13Z,16Z)/22:4(7Z,10Z,13Z,16Z)/22:2(13Z,16Z)); TG(22:2(13Z,16Z)/22:4(7Z,10Z,13Z,16Z)/22:4(7Z,10Z,13Z,16Z)); TG(22:2(13Z,16Z)/22:4(7Z,10Z,13Z,16Z)/22:5(4Z,7Z,10Z,13Z,16Z)); TG(22:2(13Z,16Z)/22:4(7Z,10Z,13Z,16Z)/18:3(9Z,12Z,15Z)); TG(22:2(13Z,16Z)/22:4(7Z,10Z,13Z,16Z)/18:4(6Z,9Z,12Z,15Z)); TG(22:2(13Z,16Z)/22:4(7Z,10Z,13Z,16Z)/20:4(8Z,11Z,14Z,17Z)); TG(22:2(13Z,16Z)/22:4(7Z,10Z,13Z,16Z)/20:5(5Z,8Z,11Z,14Z,17Z)); TG(22:2(13Z,16Z)/22:4(7Z,10Z,13Z,16Z)/22:5(7Z,10Z,13Z,16Z,19Z)); TG(22:2(13Z,16Z)/22:4(7Z,10Z,13Z,16Z)/22:6(4Z,7Z,10Z,13Z,16Z,19Z)); TG(22:2(13Z,16Z)/22:4(7Z,10Z,13Z,16Z)/O-18:0); TG(22:2(13Z,16Z)/22:5(4Z,7Z,10Z,13Z,16Z)/22:2(13Z,16Z)); TG(22:2(13Z,16Z)/22:5(4Z,7Z,10Z,13Z,16Z)/22:4(7Z,10Z,13Z,16Z)); TG(22:2(13Z,16Z)/22:5(4Z,7Z,10Z,13Z,16Z)/22:5(4Z,7Z,10Z,13Z,16Z)); TG(22:2(13Z,16Z)/22:5(4Z,7Z,10Z,13Z,16Z)/18:3(9Z,12Z,15Z)); TG(22:2(13Z,16Z)/22:5(4Z,7Z,10Z,13Z,16Z)/18:4(6Z,9Z,12Z,15Z)); TG(22:2(13Z,16Z)/22:5(4Z,7Z,10Z,13Z,16Z)/20:4(8Z,11Z,14Z,17Z)); TG(22:2(13Z,16Z)/22:5(4Z,7Z,10Z,13Z,16Z)/20:5(5Z,8Z,11Z,14Z,17Z)); TG(22:2(13Z,16Z)/22:5(4Z,7Z,10Z,13Z,16Z)/22:5(7Z,10Z,13Z,16Z,19Z)); TG(22:2(13Z,16Z)/22:5(4Z,7Z,10Z,13Z,16Z)/22:6(4Z,7Z,10Z,13Z,16Z,19Z)); TG(22:2(13Z,16Z)/22:5(4Z,7Z,10Z,13Z,16Z)/O-18:0); TG(22:2(13Z,16Z)/18:3(9Z,12Z,15Z)/22:2(13Z,16Z)); TG(22:2(13Z,16Z)/18:3(9Z,12Z,15Z)/22:4(7Z,10Z,13Z,16Z)); TG(22:2(13Z,16Z)/18:3(9Z,12Z,15Z)/22:5(4Z,7Z,10Z,13Z,16Z)); TG(22:2(13Z,16Z)/18:3(9Z,12Z,15Z)/18:3(9Z,12Z,15Z)); TG(22:2(13Z,16Z)/18:3(9Z,12Z,15Z)/18:4(6Z,9Z,12Z,15Z)); TG(22:2(13Z,16Z)/18:3(9Z,12Z,15Z)/20:4(8Z,11Z,14Z,17Z)); TG(22:2(13Z,16Z)/18:3(9Z,12Z,15Z)/20:5(5Z,8Z,11Z,14Z,17Z)); TG(22:2(13Z,16Z)/18:3(9Z,12Z,15Z)/22:5(7Z,10Z,13Z,16Z,19Z)); TG(22:2(13Z,16Z)/18:3(9Z,12Z,15Z)/22:6(4Z,7Z,10Z,13Z,16Z,19Z)); TG(22:2(13Z,16Z)/18:3(9Z,12Z,15Z)/O-18:0); TG(22:2(13Z,16Z)/18:4(6Z,9Z,12Z,15Z)/22:2(13Z,16Z)); TG(22:2(13Z,16Z)/18:4(6Z,9Z,12Z,15Z)/22:4(7Z,10Z,13Z,16Z)); TG(22:2(13Z,16Z)/18:4(6Z,9Z,12Z,15Z)/22:5(4Z,7Z,10Z,13Z,16Z)); TG(22:2(13Z,16Z)/18:4(6Z,9Z,12Z,15Z)/18:3(9Z,12Z,15Z)); TG(22:2(13Z,16Z)/18:4(6Z,9Z,12Z,15Z)/18:4(6Z,9Z,12Z,15Z)); TG(22:2(13Z,16Z)/18:4(6Z,9Z,12Z,15Z)/20:4(8Z,11Z,14Z,17Z)); TG(22:2(13Z,16Z)/18:4(6Z,9Z,12Z,15Z)/20:5(5Z,8Z,11Z,14Z,17Z)); TG(22:2(13Z,16Z)/18:4(6Z,9Z,12Z,15Z)/22:5(7Z,10Z,13Z,16Z,19Z)); TG(22:2(13Z,16Z)/18:4(6Z,9Z,12Z,15Z)/22:6(4Z,7Z,10Z,13Z,16Z,19Z)); TG(22:2(13Z,16Z)/18:4(6Z,9Z,12Z,15Z)/O-18:0); TG(22:2(13Z,16Z)/20:4(8Z,11Z,14Z,17Z)/22:2(13Z,16Z)); TG(22:2(13Z,16Z)/20:4(8Z,11Z,14Z,17Z)/22:4(7Z,10Z,13Z,16Z)); TG(22:2(13Z,16Z)/20:4(8Z,11Z,14Z,17Z)/22:5(4Z,7Z,10Z,13Z,16Z)); TG(22:2(13Z,16Z)/20:4(8Z,11Z,14Z,17Z)/18:3(9Z,12Z,15Z)); TG(22:2(13Z,16Z)/20:4(8Z,11Z,14Z,17Z)/18:4(6Z,9Z,12Z,15Z)); TG(22:2(13Z,16Z)/20:4(8Z,11Z,14Z,17Z)/20:4(8Z,11Z,14Z,17Z)); TG(22:2(13Z,16Z)/20:4(8Z,11Z,14Z,17Z)/20:5(5Z,8Z,11Z,14Z,17Z)); TG(22:2(13Z,16Z)/20:4(8Z,11Z,14Z,17Z)/22:5(7Z,10Z,13Z,16Z,19Z)); TG(22:2(13Z,16Z)/20:4(8Z,11Z,14Z,17Z)/22:6(4Z,7Z,10Z,13Z,16Z,19Z)); TG(22:2(13Z,16Z)/20:4(8Z,11Z,14Z,17Z)/O-18:0); TG(22:2(13Z,16Z)/20:5(5Z,8Z,11Z,14Z,17Z)/22:2(13Z,16Z)); TG(22:2(13Z,16Z)/20:5(5Z,8Z,11Z,14Z,17Z)/22:4(7Z,10Z,13Z,16Z)); TG(22:2(13Z,16Z)/20:5(5Z,8Z,11Z,14Z,17Z)/22:5(4Z,7Z,10Z,13Z,16Z)); TG(22:2(13Z,16Z)/20:5(5Z,8Z,11Z,14Z,17Z)/18:3(9Z,12Z,15Z)); TG(22:2(13Z,16Z)/20:5(5Z,8Z,11Z,14Z,17Z)/18:4(6Z,9Z,12Z,15Z)); TG(22:2(13Z,16Z)/20:5(5Z,8Z,11Z,14Z,17Z)/20:4(8Z,11Z,14Z,17Z)); TG(22:2(13Z,16Z)/20:5(5Z,8Z,11Z,14Z,17Z)/20:5(5Z,8Z,11Z,14Z,17Z)); TG(22:2(13Z,16Z)/20:5(5Z,8Z,11Z,14Z,17Z)/22:5(7Z,10Z,13Z,16Z,19Z)); TG(22:2(13Z,16Z)/20:5(5Z,8Z,11Z,14Z,17Z)/22:6(4Z,7Z,10Z,13Z,16Z,19Z)); TG(22:2(13Z,16Z)/20:5(5Z,8Z,11Z,14Z,17Z)/O-18:0); TG(22:2(13Z,16Z)/22:5(7Z,10Z,13Z,16Z,19Z)/22:2(13Z,16Z)); TG(22:2(13Z,16Z)/22:5(7Z,10Z,13Z,16Z,19Z)/22:4(7Z,10Z,13Z,16Z)); TG(22:2(13Z,16Z)/22:5(7Z,10Z,13Z,16Z,19Z)/22:5(4Z,7Z,10Z,13Z,16Z)); TG(22:2(13Z,16Z)/22:5(7Z,10Z,13Z,16Z,19Z)/18:3(9Z,12Z,15Z)); TG(22:2(13Z,16Z)/22:5(7Z,10Z,13Z,16Z,19Z)/18:4(6Z,9Z,12Z,15Z)); TG(22:2(13Z,16Z)/22:5(7Z,10Z,13Z,16Z,19Z)/20:4(8Z,11Z,14Z,17Z)); TG(22:2(13Z,16Z)/22:5(7Z,10Z,13Z,16Z,19Z)/20:5(5Z,8Z,11Z,14Z,17Z)); TG(22:2(13Z,16Z)/22:5(7Z,10Z,13Z,16Z,19Z)/22:5(7Z,10Z,13Z,16Z,19Z)); TG(22:2(13Z,16Z)/22:5(7Z,10Z,13Z,16Z,19Z)/22:6(4Z,7Z,10Z,13Z,16Z,19Z)); TG(22:2(13Z,16Z)/22:5(7Z,10Z,13Z,16Z,19Z)/O-18:0); TG(22:2(13Z,16Z)/22:6(4Z,7Z,10Z,13Z,16Z,19Z)/22:2(13Z,16Z)); TG(22:2(13Z,16Z)/22:6(4Z,7Z,10Z,13Z,16Z,19Z)/22:4(7Z,10Z,13Z,16Z)); TG(22:2(13Z,16Z)/22:6(4Z,7Z,10Z,13Z,16Z,19Z)/22:5(4Z,7Z,10Z,13Z,16Z)); TG(22:2(13Z,16Z)/22:6(4Z,7Z,10Z,13Z,16Z,19Z)/18:3(9Z,12Z,15Z)); TG(22:2(13Z,16Z)/22:6(4Z,7Z,10Z,13Z,16Z,19Z)/18:4(6Z,9Z,12Z,15Z)); TG(22:2(13Z,16Z)/22:6(4Z,7Z,10Z,13Z,16Z,19Z)/20:4(8Z,11Z,14Z,17Z)); TG(22:2(13Z,16Z)/22:6(4Z,7Z,10Z,13Z,16Z,19Z)/20:5(5Z,8Z,11Z,14Z,17Z)); TG(22:2(13Z,16Z)/22:6(4Z,7Z,10Z,13Z,16Z,19Z)/22:5(7Z,10Z,13Z,16Z,19Z)); TG(22:2(13Z,16Z)/22:6(4Z,7Z,10Z,13Z,16Z,19Z)/22:6(4Z,7Z,10Z,13Z,16Z,19Z)); TG(22:2(13Z,16Z)/22:6(4Z,7Z,10Z,13Z,16Z,19Z)/O-18:0); TG(22:2(13Z,16Z)/O-18:0/22:2(13Z,16Z)); TG(22:2(13Z,16Z)/O-18:0/22:4(7Z,10Z,13Z,16Z)); TG(22:2(13Z,16Z)/O-18:0/22:5(4Z,7Z,10Z,13Z,16Z)); TG(22:2(13Z,16Z)/O-18:0/18:3(9Z,12Z,15Z)); TG(22:2(13Z,16Z)/O-18:0/18:4(6Z,9Z,12Z,15Z)); TG(22:2(13Z,16Z)/O-18:0/20:4(8Z,11Z,14Z,17Z)); TG(22:2(13Z,16Z)/O-18:0/20:5(5Z,8Z,11Z,14Z,17Z)); TG(22:2(13Z,16Z)/O-18:0/22:5(7Z,10Z,13Z,16Z,19Z)); TG(22:2(13Z,16Z)/O-18:0/22:6(4Z,7Z,10Z,13Z,16Z,19Z)); TG(22:4(7Z,10Z,13Z,16Z)/14:0/22:4(7Z,10Z,13Z,16Z)); TG(22:4(7Z,10Z,13Z,16Z)/14:0/22:5(4Z,7Z,10Z,13Z,16Z)); TG(22:4(7Z,10Z,13Z,16Z)/14:0/18:3(9Z,12Z,15Z)); TG(22:4(7Z,10Z,13Z,16Z)/14:0/18:4(6Z,9Z,12Z,15Z)); TG(22:4(7Z,10Z,13Z,16Z)/14:0/20:4(8Z,11Z,14Z,17Z)); TG(22:4(7Z,10Z,13Z,16Z)/14:0/20:5(5Z,8Z,11Z,14Z,17Z)); TG(22:4(7Z,10Z,13Z,16Z)/14:0/22:5(7Z,10Z,13Z,16Z,19Z)); TG(22:4(7Z,10Z,13Z,16Z)/14:0/22:6(4Z,7Z,10Z,13Z,16Z,19Z)); TG(22:4(7Z,10Z,13Z,16Z)/14:0/O-18:0); TG(22:4(7Z,10Z,13Z,16Z)/15:0/22:4(7Z,10Z,13Z,16Z)); TG(22:4(7Z,10Z,13Z,16Z)/15:0/22:5(4Z,7Z,10Z,13Z,16Z)); TG(22:4(7Z,10Z,13Z,16Z)/15:0/18:3(9Z,12Z,15Z)); TG(22:4(7Z,10Z,13Z,16Z)/15:0/18:4(6Z,9Z,12Z,15Z)); TG(22:4(7Z,10Z,13Z,16Z)/15:0/20:4(8Z,11Z,14Z,17Z)); TG(22:4(7Z,10Z,13Z,16Z)/15:0/20:5(5Z,8Z,11Z,14Z,17Z)); TG(22:4(7Z,10Z,13Z,16Z)/15:0/22:5(7Z,10Z,13Z,16Z,19Z)); TG(22:4(7Z,10Z,13Z,16Z)/15:0/22:6(4Z,7Z,10Z,13Z,16Z,19Z)); TG(22:4(7Z,10Z,13Z,16Z)/15:0/O-18:0); TG(22:4(7Z,10Z,13Z,16Z)/16:0/22:4(7Z,10Z,13Z,16Z)); TG(22:4(7Z,10Z,13Z,16Z)/16:0/22:5(4Z,7Z,10Z,13Z,16Z)); TG(22:4(7Z,10Z,13Z,16Z)/16:0/18:3(9Z,12Z,15Z)); TG(22:4(7Z,10Z,13Z,16Z)/16:0/18:4(6Z,9Z,12Z,15Z)); TG(22:4(7Z,10Z,13Z,16Z)/16:0/20:4(8Z,11Z,14Z,17Z)); TG(22:4(7Z,10Z,13Z,16Z)/16:0/20:5(5Z,8Z,11Z,14Z,17Z)); TG(22:4(7Z,10Z,13Z,16Z)/16:0/22:5(7Z,10Z,13Z,16Z,19Z)); TG(22:4(7Z,10Z,13Z,16Z)/16:0/22:6(4Z,7Z,10Z,13Z,16Z,19Z)); TG(22:4(7Z,10Z,13Z,16Z)/16:0/O-18:0); TG(22:4(7Z,10Z,13Z,16Z)/18:0/22:4(7Z,10Z,13Z,16Z)); TG(22:4(7Z,10Z,13Z,16Z)/18:0/22:5(4Z,7Z,10Z,13Z,16Z)); TG(22:4(7Z,10Z,13Z,16Z)/18:0/18:3(9Z,12Z,15Z)); TG(22:4(7Z,10Z,13Z,16Z)/18:0/18:4(6Z,9Z,12Z,15Z)); TG(22:4(7Z,10Z,13Z,16Z)/18:0/20:4(8Z,11Z,14Z,17Z)); TG(22:4(7Z,10Z,13Z,16Z)/18:0/20:5(5Z,8Z,11Z,14Z,17Z)); TG(22:4(7Z,10Z,13Z,16Z)/18:0/22:5(7Z,10Z,13Z,16Z,19Z)); TG(22:4(7Z,10Z,13Z,16Z)/18:0/22:6(4Z,7Z,10Z,13Z,16Z,19Z)); TG(22:4(7Z,10Z,13Z,16Z)/18:0/O-18:0); TG(22:4(7Z,10Z,13Z,16Z)/20:0/22:4(7Z,10Z,13Z,16Z)); TG(22:4(7Z,10Z,13Z,16Z)/20:0/22:5(4Z,7Z,10Z,13Z,16Z)); TG(22:4(7Z,10Z,13Z,16Z)/20:0/18:3(9Z,12Z,15Z)); TG(22:4(7Z,10Z,13Z,16Z)/20:0/18:4(6Z,9Z,12Z,15Z)); TG(22:4(7Z,10Z,13Z,16Z)/20:0/20:4(8Z,11Z,14Z,17Z)); TG(22:4(7Z,10Z,13Z,16Z)/20:0/20:5(5Z,8Z,11Z,14Z,17Z)); TG(22:4(7Z,10Z,13Z,16Z)/20:0/22:5(7Z,10Z,13Z,16Z,19Z)); TG(22:4(7Z,10Z,13Z,16Z)/20:0/22:6(4Z,7Z,10Z,13Z,16Z,19Z)); TG(22:4(7Z,10Z,13Z,16Z)/20:0/O-18:0); TG(22:4(7Z,10Z,13Z,16Z)/22:0/22:4(7Z,10Z,13Z,16Z)); TG(22:4(7Z,10Z,13Z,16Z)/22:0/22:5(4Z,7Z,10Z,13Z,16Z)); TG(22:4(7Z,10Z,13Z,16Z)/22:0/18:3(9Z,12Z,15Z)); TG(22:4(7Z,10Z,13Z,16Z)/22:0/18:4(6Z,9Z,12Z,15Z)); TG(22:4(7Z,10Z,13Z,16Z)/22:0/20:4(8Z,11Z,14Z,17Z)); TG(22:4(7Z,10Z,13Z,16Z)/22:0/20:5(5Z,8Z,11Z,14Z,17Z)); TG(22:4(7Z,10Z,13Z,16Z)/22:0/22:5(7Z,10Z,13Z,16Z,19Z)); TG(22:4(7Z,10Z,13Z,16Z)/22:0/22:6(4Z,7Z,10Z,13Z,16Z,19Z)); TG(22:4(7Z,10Z,13Z,16Z)/22:0/O-18:0); TG(22:4(7Z,10Z,13Z,16Z)/24:0/22:4(7Z,10Z,13Z,16Z)); TG(22:4(7Z,10Z,13Z,16Z)/24:0/22:5(4Z,7Z,10Z,13Z,16Z)); TG(22:4(7Z,10Z,13Z,16Z)/24:0/18:3(9Z,12Z,15Z)); TG(22:4(7Z,10Z,13Z,16Z)/24:0/18:4(6Z,9Z,12Z,15Z)); TG(22:4(7Z,10Z,13Z,16Z)/24:0/20:4(8Z,11Z,14Z,17Z)); TG(22:4(7Z,10Z,13Z,16Z)/24:0/20:5(5Z,8Z,11Z,14Z,17Z)); TG(22:4(7Z,10Z,13Z,16Z)/24:0/22:5(7Z,10Z,13Z,16Z,19Z)); TG(22:4(7Z,10Z,13Z,16Z)/24:0/22:6(4Z,7Z,10Z,13Z,16Z,19Z)); TG(22:4(7Z,10Z,13Z,16Z)/24:0/O-18:0); TG(22:4(7Z,10Z,13Z,16Z)/14:1(9Z)/22:4(7Z,10Z,13Z,16Z)); TG(22:4(7Z,10Z,13Z,16Z)/14:1(9Z)/22:5(4Z,7Z,10Z,13Z,16Z)); TG(22:4(7Z,10Z,13Z,16Z)/14:1(9Z)/18:3(9Z,12Z,15Z)); TG(22:4(7Z,10Z,13Z,16Z)/14:1(9Z)/18:4(6Z,9Z,12Z,15Z)); TG(22:4(7Z,10Z,13Z,16Z)/14:1(9Z)/20:4(8Z,11Z,14Z,17Z)); TG(22:4(7Z,10Z,13Z,16Z)/14:1(9Z)/20:5(5Z,8Z,11Z,14Z,17Z)); TG(22:4(7Z,10Z,13Z,16Z)/14:1(9Z)/22:5(7Z,10Z,13Z,16Z,19Z)); TG(22:4(7Z,10Z,13Z,16Z)/14:1(9Z)/22:6(4Z,7Z,10Z,13Z,16Z,19Z)); TG(22:4(7Z,10Z,13Z,16Z)/14:1(9Z)/O-18:0); TG(22:4(7Z,10Z,13Z,16Z)/16:1(9Z)/22:4(7Z,10Z,13Z,16Z)); TG(22:4(7Z,10Z,13Z,16Z)/16:1(9Z)/22:5(4Z,7Z,10Z,13Z,16Z)); TG(22:4(7Z,10Z,13Z,16Z)/16:1(9Z)/18:3(9Z,12Z,15Z)); TG(22:4(7Z,10Z,13Z,16Z)/16:1(9Z)/18:4(6Z,9Z,12Z,15Z)); TG(22:4(7Z,10Z,13Z,16Z)/16:1(9Z)/20:4(8Z,11Z,14Z,17Z)); TG(22:4(7Z,10Z,13Z,16Z)/16:1(9Z)/20:5(5Z,8Z,11Z,14Z,17Z)); TG(22:4(7Z,10Z,13Z,16Z)/16:1(9Z)/22:5(7Z,10Z,13Z,16Z,19Z)); TG(22:4(7Z,10Z,13Z,16Z)/16:1(9Z)/22:6(4Z,7Z,10Z,13Z,16Z,19Z)); TG(22:4(7Z,10Z,13Z,16Z)/16:1(9Z)/O-18:0); TG(22:4(7Z,10Z,13Z,16Z)/18:1(11Z)/22:4(7Z,10Z,13Z,16Z)); TG(22:4(7Z,10Z,13Z,16Z)/18:1(11Z)/22:5(4Z,7Z,10Z,13Z,16Z)); TG(22:4(7Z,10Z,13Z,16Z)/18:1(11Z)/18:3(9Z,12Z,15Z)); TG(22:4(7Z,10Z,13Z,16Z)/18:1(11Z)/18:4(6Z,9Z,12Z,15Z)); TG(22:4(7Z,10Z,13Z,16Z)/18:1(11Z)/20:4(8Z,11Z,14Z,17Z)); TG(22:4(7Z,10Z,13Z,16Z)/18:1(11Z)/20:5(5Z,8Z,11Z,14Z,17Z)); TG(22:4(7Z,10Z,13Z,16Z)/18:1(11Z)/22:5(7Z,10Z,13Z,16Z,19Z)); TG(22:4(7Z,10Z,13Z,16Z)/18:1(11Z)/22:6(4Z,7Z,10Z,13Z,16Z,19Z)); TG(22:4(7Z,10Z,13Z,16Z)/18:1(11Z)/O-18:0); TG(22:4(7Z,10Z,13Z,16Z)/18:1(9Z)/22:4(7Z,10Z,13Z,16Z)); TG(22:4(7Z,10Z,13Z,16Z)/18:1(9Z)/22:5(4Z,7Z,10Z,13Z,16Z)); TG(22:4(7Z,10Z,13Z,16Z)/18:1(9Z)/18:3(9Z,12Z,15Z)); TG(22:4(7Z,10Z,13Z,16Z)/18:1(9Z)/18:4(6Z,9Z,12Z,15Z)); TG(22:4(7Z,10Z,13Z,16Z)/18:1(9Z)/20:4(8Z,11Z,14Z,17Z)); TG(22:4(7Z,10Z,13Z,16Z)/18:1(9Z)/20:5(5Z,8Z,11Z,14Z,17Z)); TG(22:4(7Z,10Z,13Z,16Z)/18:1(9Z)/22:5(7Z,10Z,13Z,16Z,19Z)); TG(22:4(7Z,10Z,13Z,16Z)/18:1(9Z)/22:6(4Z,7Z,10Z,13Z,16Z,19Z)); TG(22:4(7Z,10Z,13Z,16Z)/18:1(9Z)/O-18:0); TG(22:4(7Z,10Z,13Z,16Z)/20:1(11Z)/22:4(7Z,10Z,13Z,16Z)); TG(22:4(7Z,10Z,13Z,16Z)/20:1(11Z)/22:5(4Z,7Z,10Z,13Z,16Z)); TG(22:4(7Z,10Z,13Z,16Z)/20:1(11Z)/18:3(9Z,12Z,15Z)); TG(22:4(7Z,10Z,13Z,16Z)/20:1(11Z)/18:4(6Z,9Z,12Z,15Z)); TG(22:4(7Z,10Z,13Z,16Z)/20:1(11Z)/20:4(8Z,11Z,14Z,17Z)); TG(22:4(7Z,10Z,13Z,16Z)/20:1(11Z)/20:5(5Z,8Z,11Z,14Z,17Z)); TG(22:4(7Z,10Z,13Z,16Z)/20:1(11Z)/22:5(7Z,10Z,13Z,16Z,19Z)); TG(22:4(7Z,10Z,13Z,16Z)/20:1(11Z)/22:6(4Z,7Z,10Z,13Z,16Z,19Z)); TG(22:4(7Z,10Z,13Z,16Z)/20:1(11Z)/O-18:0); TG(22:4(7Z,10Z,13Z,16Z)/20:3(5Z,8Z,11Z)/22:4(7Z,10Z,13Z,16Z)); TG(22:4(7Z,10Z,13Z,16Z)/20:3(5Z,8Z,11Z)/22:5(4Z,7Z,10Z,13Z,16Z)); TG(22:4(7Z,10Z,13Z,16Z)/20:3(5Z,8Z,11Z)/18:3(9Z,12Z,15Z)); TG(22:4(7Z,10Z,13Z,16Z)/20:3(5Z,8Z,11Z)/18:4(6Z,9Z,12Z,15Z)); TG(22:4(7Z,10Z,13Z,16Z)/20:3(5Z,8Z,11Z)/20:4(8Z,11Z,14Z,17Z)); TG(22:4(7Z,10Z,13Z,16Z)/20:3(5Z,8Z,11Z)/20:5(5Z,8Z,11Z,14Z,17Z)); TG(22:4(7Z,10Z,13Z,16Z)/20:3(5Z,8Z,11Z)/22:5(7Z,10Z,13Z,16Z,19Z)); TG(22:4(7Z,10Z,13Z,16Z)/20:3(5Z,8Z,11Z)/22:6(4Z,7Z,10Z,13Z,16Z,19Z)); TG(22:4(7Z,10Z,13Z,16Z)/20:3(5Z,8Z,11Z)/O-18:0); TG(22:4(7Z,10Z,13Z,16Z)/22:1(13Z)/22:4(7Z,10Z,13Z,16Z)); TG(22:4(7Z,10Z,13Z,16Z)/22:1(13Z)/22:5(4Z,7Z,10Z,13Z,16Z)); TG(22:4(7Z,10Z,13Z,16Z)/22:1(13Z)/18:3(9Z,12Z,15Z)); TG(22:4(7Z,10Z,13Z,16Z)/22:1(13Z)/18:4(6Z,9Z,12Z,15Z)); TG(22:4(7Z,10Z,13Z,16Z)/22:1(13Z)/20:4(8Z,11Z,14Z,17Z)); TG(22:4(7Z,10Z,13Z,16Z)/22:1(13Z)/20:5(5Z,8Z,11Z,14Z,17Z)); TG(22:4(7Z,10Z,13Z,16Z)/22:1(13Z)/22:5(7Z,10Z,13Z,16Z,19Z)); TG(22:4(7Z,10Z,13Z,16Z)/22:1(13Z)/22:6(4Z,7Z,10Z,13Z,16Z,19Z)); TG(22:4(7Z,10Z,13Z,16Z)/22:1(13Z)/O-18:0); TG(22:4(7Z,10Z,13Z,16Z)/24:1(15Z)/22:4(7Z,10Z,13Z,16Z)); TG(22:4(7Z,10Z,13Z,16Z)/24:1(15Z)/22:5(4Z,7Z,10Z,13Z,16Z)); TG(22:4(7Z,10Z,13Z,16Z)/24:1(15Z)/18:3(9Z,12Z,15Z)); TG(22:4(7Z,10Z,13Z,16Z)/24:1(15Z)/18:4(6Z,9Z,12Z,15Z)); TG(22:4(7Z,10Z,13Z,16Z)/24:1(15Z)/20:4(8Z,11Z,14Z,17Z)); TG(22:4(7Z,10Z,13Z,16Z)/24:1(15Z)/20:5(5Z,8Z,11Z,14Z,17Z)); TG(22:4(7Z,10Z,13Z,16Z)/24:1(15Z)/22:5(7Z,10Z,13Z,16Z,19Z)); TG(22:4(7Z,10Z,13Z,16Z)/24:1(15Z)/22:6(4Z,7Z,10Z,13Z,16Z,19Z)); TG(22:4(7Z,10Z,13Z,16Z)/24:1(15Z)/O-18:0); TG(22:4(7Z,10Z,13Z,16Z)/18:2(9Z,12Z)/22:4(7Z,10Z,13Z,16Z)); TG(22:4(7Z,10Z,13Z,16Z)/18:2(9Z,12Z)/22:5(4Z,7Z,10Z,13Z,16Z)); TG(22:4(7Z,10Z,13Z,16Z)/18:2(9Z,12Z)/18:3(9Z,12Z,15Z)); TG(22:4(7Z,10Z,13Z,16Z)/18:2(9Z,12Z)/18:4(6Z,9Z,12Z,15Z)); TG(22:4(7Z,10Z,13Z,16Z)/18:2(9Z,12Z)/20:4(8Z,11Z,14Z,17Z)); TG(22:4(7Z,10Z,13Z,16Z)/18:2(9Z,12Z)/20:5(5Z,8Z,11Z,14Z,17Z)); TG(22:4(7Z,10Z,13Z,16Z)/18:2(9Z,12Z)/22:5(7Z,10Z,13Z,16Z,19Z)); TG(22:4(7Z,10Z,13Z,16Z)/18:2(9Z,12Z)/22:6(4Z,7Z,10Z,13Z,16Z,19Z)); TG(22:4(7Z,10Z,13Z,16Z)/18:2(9Z,12Z)/O-18:0); TG(22:4(7Z,10Z,13Z,16Z)/18:3(6Z,9Z,12Z)/22:4(7Z,10Z,13Z,16Z)); TG(22:4(7Z,10Z,13Z,16Z)/18:3(6Z,9Z,12Z)/22:5(4Z,7Z,10Z,13Z,16Z)); TG(22:4(7Z,10Z,13Z,16Z)/18:3(6Z,9Z,12Z)/18:3(9Z,12Z,15Z)); TG(22:4(7Z,10Z,13Z,16Z)/18:3(6Z,9Z,12Z)/18:4(6Z,9Z,12Z,15Z)); TG(22:4(7Z,10Z,13Z,16Z)/18:3(6Z,9Z,12Z)/20:4(8Z,11Z,14Z,17Z)); TG(22:4(7Z,10Z,13Z,16Z)/18:3(6Z,9Z,12Z)/20:5(5Z,8Z,11Z,14Z,17Z)); TG(22:4(7Z,10Z,13Z,16Z)/18:3(6Z,9Z,12Z)/22:5(7Z,10Z,13Z,16Z,19Z)); TG(22:4(7Z,10Z,13Z,16Z)/18:3(6Z,9Z,12Z)/22:6(4Z,7Z,10Z,13Z,16Z,19Z)); TG(22:4(7Z,10Z,13Z,16Z)/18:3(6Z,9Z,12Z)/O-18:0); TG(22:4(7Z,10Z,13Z,16Z)/20:2n6/22:4(7Z,10Z,13Z,16Z)); TG(22:4(7Z,10Z,13Z,16Z)/20:2n6/22:5(4Z,7Z,10Z,13Z,16Z)); TG(22:4(7Z,10Z,13Z,16Z)/20:2n6/18:3(9Z,12Z,15Z)); TG(22:4(7Z,10Z,13Z,16Z)/20:2n6/18:4(6Z,9Z,12Z,15Z)); TG(22:4(7Z,10Z,13Z,16Z)/20:2n6/20:4(8Z,11Z,14Z,17Z)); TG(22:4(7Z,10Z,13Z,16Z)/20:2n6/20:5(5Z,8Z,11Z,14Z,17Z)); TG(22:4(7Z,10Z,13Z,16Z)/20:2n6/22:5(7Z,10Z,13Z,16Z,19Z)); TG(22:4(7Z,10Z,13Z,16Z)/20:2n6/22:6(4Z,7Z,10Z,13Z,16Z,19Z)); TG(22:4(7Z,10Z,13Z,16Z)/20:2n6/O-18:0); TG(22:4(7Z,10Z,13Z,16Z)/20:3n6/22:4(7Z,10Z,13Z,16Z)); TG(22:4(7Z,10Z,13Z,16Z)/20:3n6/22:5(4Z,7Z,10Z,13Z,16Z)); TG(22:4(7Z,10Z,13Z,16Z)/20:3n6/18:3(9Z,12Z,15Z)); TG(22:4(7Z,10Z,13Z,16Z)/20:3n6/18:4(6Z,9Z,12Z,15Z)); TG(22:4(7Z,10Z,13Z,16Z)/20:3n6/20:4(8Z,11Z,14Z,17Z)); TG(22:4(7Z,10Z,13Z,16Z)/20:3n6/20:5(5Z,8Z,11Z,14Z,17Z)); TG(22:4(7Z,10Z,13Z,16Z)/20:3n6/22:5(7Z,10Z,13Z,16Z,19Z)); TG(22:4(7Z,10Z,13Z,16Z)/20:3n6/22:6(4Z,7Z,10Z,13Z,16Z,19Z)); TG(22:4(7Z,10Z,13Z,16Z)/20:3n6/O-18:0); TG(22:4(7Z,10Z,13Z,16Z)/20:4(5Z,8Z,11Z,14Z)/22:4(7Z,10Z,13Z,16Z)); TG(22:4(7Z,10Z,13Z,16Z)/20:4(5Z,8Z,11Z,14Z)/22:5(4Z,7Z,10Z,13Z,16Z)); TG(22:4(7Z,10Z,13Z,16Z)/20:4(5Z,8Z,11Z,14Z)/18:3(9Z,12Z,15Z)); TG(22:4(7Z,10Z,13Z,16Z)/20:4(5Z,8Z,11Z,14Z)/18:4(6Z,9Z,12Z,15Z)); TG(22:4(7Z,10Z,13Z,16Z)/20:4(5Z,8Z,11Z,14Z)/20:4(8Z,11Z,14Z,17Z)); TG(22:4(7Z,10Z,13Z,16Z)/20:4(5Z,8Z,11Z,14Z)/20:5(5Z,8Z,11Z,14Z,17Z)); TG(22:4(7Z,10Z,13Z,16Z)/20:4(5Z,8Z,11Z,14Z)/22:5(7Z,10Z,13Z,16Z,19Z)); TG(22:4(7Z,10Z,13Z,16Z)/20:4(5Z,8Z,11Z,14Z)/22:6(4Z,7Z,10Z,13Z,16Z,19Z)); TG(22:4(7Z,10Z,13Z,16Z)/20:4(5Z,8Z,11Z,14Z)/O-18:0); TG(22:4(7Z,10Z,13Z,16Z)/22:2(13Z,16Z)/22:4(7Z,10Z,13Z,16Z)); TG(22:4(7Z,10Z,13Z,16Z)/22:2(13Z,16Z)/22:5(4Z,7Z,10Z,13Z,16Z)); TG(22:4(7Z,10Z,13Z,16Z)/22:2(13Z,16Z)/18:3(9Z,12Z,15Z)); TG(22:4(7Z,10Z,13Z,16Z)/22:2(13Z,16Z)/18:4(6Z,9Z,12Z,15Z)); TG(22:4(7Z,10Z,13Z,16Z)/22:2(13Z,16Z)/20:4(8Z,11Z,14Z,17Z)); TG(22:4(7Z,10Z,13Z,16Z)/22:2(13Z,16Z)/20:5(5Z,8Z,11Z,14Z,17Z)); TG(22:4(7Z,10Z,13Z,16Z)/22:2(13Z,16Z)/22:5(7Z,10Z,13Z,16Z,19Z)); TG(22:4(7Z,10Z,13Z,16Z)/22:2(13Z,16Z)/22:6(4Z,7Z,10Z,13Z,16Z,19Z)); TG(22:4(7Z,10Z,13Z,16Z)/22:2(13Z,16Z)/O-18:0); TG(22:4(7Z,10Z,13Z,16Z)/22:4(7Z,10Z,13Z,16Z)/22:4(7Z,10Z,13Z,16Z)); TG(22:4(7Z,10Z,13Z,16Z)/22:4(7Z,10Z,13Z,16Z)/22:5(4Z,7Z,10Z,13Z,16Z)); TG(22:4(7Z,10Z,13Z,16Z)/22:4(7Z,10Z,13Z,16Z)/18:3(9Z,12Z,15Z)); TG(22:4(7Z,10Z,13Z,16Z)/22:4(7Z,10Z,13Z,16Z)/18:4(6Z,9Z,12Z,15Z)); TG(22:4(7Z,10Z,13Z,16Z)/22:4(7Z,10Z,13Z,16Z)/20:4(8Z,11Z,14Z,17Z)); TG(22:4(7Z,10Z,13Z,16Z)/22:4(7Z,10Z,13Z,16Z)/20:5(5Z,8Z,11Z,14Z,17Z)); TG(22:4(7Z,10Z,13Z,16Z)/22:4(7Z,10Z,13Z,16Z)/22:5(7Z,10Z,13Z,16Z,19Z)); TG(22:4(7Z,10Z,13Z,16Z)/22:4(7Z,10Z,13Z,16Z)/22:6(4Z,7Z,10Z,13Z,16Z,19Z)); TG(22:4(7Z,10Z,13Z,16Z)/22:4(7Z,10Z,13Z,16Z)/O-18:0); TG(22:4(7Z,10Z,13Z,16Z)/22:5(4Z,7Z,10Z,13Z,16Z)/22:4(7Z,10Z,13Z,16Z)); TG(22:4(7Z,10Z,13Z,16Z)/22:5(4Z,7Z,10Z,13Z,16Z)/22:5(4Z,7Z,10Z,13Z,16Z)); TG(22:4(7Z,10Z,13Z,16Z)/22:5(4Z,7Z,10Z,13Z,16Z)/18:3(9Z,12Z,15Z)); TG(22:4(7Z,10Z,13Z,16Z)/22:5(4Z,7Z,10Z,13Z,16Z)/18:4(6Z,9Z,12Z,15Z)); TG(22:4(7Z,10Z,13Z,16Z)/22:5(4Z,7Z,10Z,13Z,16Z)/20:4(8Z,11Z,14Z,17Z)); TG(22:4(7Z,10Z,13Z,16Z)/22:5(4Z,7Z,10Z,13Z,16Z)/20:5(5Z,8Z,11Z,14Z,17Z)); TG(22:4(7Z,10Z,13Z,16Z)/22:5(4Z,7Z,10Z,13Z,16Z)/22:5(7Z,10Z,13Z,16Z,19Z)); TG(22:4(7Z,10Z,13Z,16Z)/22:5(4Z,7Z,10Z,13Z,16Z)/22:6(4Z,7Z,10Z,13Z,16Z,19Z)); TG(22:4(7Z,10Z,13Z,16Z)/22:5(4Z,7Z,10Z,13Z,16Z)/O-18:0); TG(22:4(7Z,10Z,13Z,16Z)/18:3(9Z,12Z,15Z)/22:4(7Z,10Z,13Z,16Z)); TG(22:4(7Z,10Z,13Z,16Z)/18:3(9Z,12Z,15Z)/22:5(4Z,7Z,10Z,13Z,16Z)); TG(22:4(7Z,10Z,13Z,16Z)/18:3(9Z,12Z,15Z)/18:3(9Z,12Z,15Z)); TG(22:4(7Z,10Z,13Z,16Z)/18:3(9Z,12Z,15Z)/18:4(6Z,9Z,12Z,15Z)); TG(22:4(7Z,10Z,13Z,16Z)/18:3(9Z,12Z,15Z)/20:4(8Z,11Z,14Z,17Z)); TG(22:4(7Z,10Z,13Z,16Z)/18:3(9Z,12Z,15Z)/20:5(5Z,8Z,11Z,14Z,17Z)); TG(22:4(7Z,10Z,13Z,16Z)/18:3(9Z,12Z,15Z)/22:5(7Z,10Z,13Z,16Z,19Z)); TG(22:4(7Z,10Z,13Z,16Z)/18:3(9Z,12Z,15Z)/22:6(4Z,7Z,10Z,13Z,16Z,19Z)); TG(22:4(7Z,10Z,13Z,16Z)/18:3(9Z,12Z,15Z)/O-18:0); TG(22:4(7Z,10Z,13Z,16Z)/18:4(6Z,9Z,12Z,15Z)/22:4(7Z,10Z,13Z,16Z)); TG(22:4(7Z,10Z,13Z,16Z)/18:4(6Z,9Z,12Z,15Z)/22:5(4Z,7Z,10Z,13Z,16Z)); TG(22:4(7Z,10Z,13Z,16Z)/18:4(6Z,9Z,12Z,15Z)/18:3(9Z,12Z,15Z)); TG(22:4(7Z,10Z,13Z,16Z)/18:4(6Z,9Z,12Z,15Z)/18:4(6Z,9Z,12Z,15Z)); TG(22:4(7Z,10Z,13Z,16Z)/18:4(6Z,9Z,12Z,15Z)/20:4(8Z,11Z,14Z,17Z)); TG(22:4(7Z,10Z,13Z,16Z)/18:4(6Z,9Z,12Z,15Z)/20:5(5Z,8Z,11Z,14Z,17Z)); TG(22:4(7Z,10Z,13Z,16Z)/18:4(6Z,9Z,12Z,15Z)/22:5(7Z,10Z,13Z,16Z,19Z)); TG(22:4(7Z,10Z,13Z,16Z)/18:4(6Z,9Z,12Z,15Z)/22:6(4Z,7Z,10Z,13Z,16Z,19Z)); TG(22:4(7Z,10Z,13Z,16Z)/18:4(6Z,9Z,12Z,15Z)/O-18:0); TG(22:4(7Z,10Z,13Z,16Z)/20:4(8Z,11Z,14Z,17Z)/22:4(7Z,10Z,13Z,16Z)); TG(22:4(7Z,10Z,13Z,16Z)/20:4(8Z,11Z,14Z,17Z)/22:5(4Z,7Z,10Z,13Z,16Z)); TG(22:4(7Z,10Z,13Z,16Z)/20:4(8Z,11Z,14Z,17Z)/18:3(9Z,12Z,15Z)); TG(22:4(7Z,10Z,13Z,16Z)/20:4(8Z,11Z,14Z,17Z)/18:4(6Z,9Z,12Z,15Z)); TG(22:4(7Z,10Z,13Z,16Z)/20:4(8Z,11Z,14Z,17Z)/20:4(8Z,11Z,14Z,17Z)); TG(22:4(7Z,10Z,13Z,16Z)/20:4(8Z,11Z,14Z,17Z)/20:5(5Z,8Z,11Z,14Z,17Z)); TG(22:4(7Z,10Z,13Z,16Z)/20:4(8Z,11Z,14Z,17Z)/22:5(7Z,10Z,13Z,16Z,19Z)); TG(22:4(7Z,10Z,13Z,16Z)/20:4(8Z,11Z,14Z,17Z)/22:6(4Z,7Z,10Z,13Z,16Z,19Z)); TG(22:4(7Z,10Z,13Z,16Z)/20:4(8Z,11Z,14Z,17Z)/O-18:0); TG(22:4(7Z,10Z,13Z,16Z)/20:5(5Z,8Z,11Z,14Z,17Z)/22:4(7Z,10Z,13Z,16Z)); TG(22:4(7Z,10Z,13Z,16Z)/20:5(5Z,8Z,11Z,14Z,17Z)/22:5(4Z,7Z,10Z,13Z,16Z)); TG(22:4(7Z,10Z,13Z,16Z)/20:5(5Z,8Z,11Z,14Z,17Z)/18:3(9Z,12Z,15Z)); TG(22:4(7Z,10Z,13Z,16Z)/20:5(5Z,8Z,11Z,14Z,17Z)/18:4(6Z,9Z,12Z,15Z)); TG(22:4(7Z,10Z,13Z,16Z)/20:5(5Z,8Z,11Z,14Z,17Z)/20:4(8Z,11Z,14Z,17Z)); TG(22:4(7Z,10Z,13Z,16Z)/20:5(5Z,8Z,11Z,14Z,17Z)/20:5(5Z,8Z,11Z,14Z,17Z)); TG(22:4(7Z,10Z,13Z,16Z)/20:5(5Z,8Z,11Z,14Z,17Z)/22:5(7Z,10Z,13Z,16Z,19Z)); TG(22:4(7Z,10Z,13Z,16Z)/20:5(5Z,8Z,11Z,14Z,17Z)/22:6(4Z,7Z,10Z,13Z,16Z,19Z)); TG(22:4(7Z,10Z,13Z,16Z)/20:5(5Z,8Z,11Z,14Z,17Z)/O-18:0); TG(22:4(7Z,10Z,13Z,16Z)/22:5(7Z,10Z,13Z,16Z,19Z)/22:4(7Z,10Z,13Z,16Z)); TG(22:4(7Z,10Z,13Z,16Z)/22:5(7Z,10Z,13Z,16Z,19Z)/22:5(4Z,7Z,10Z,13Z,16Z)); TG(22:4(7Z,10Z,13Z,16Z)/22:5(7Z,10Z,13Z,16Z,19Z)/18:3(9Z,12Z,15Z)); TG(22:4(7Z,10Z,13Z,16Z)/22:5(7Z,10Z,13Z,16Z,19Z)/18:4(6Z,9Z,12Z,15Z)); TG(22:4(7Z,10Z,13Z,16Z)/22:5(7Z,10Z,13Z,16Z,19Z)/20:4(8Z,11Z,14Z,17Z)); TG(22:4(7Z,10Z,13Z,16Z)/22:5(7Z,10Z,13Z,16Z,19Z)/20:5(5Z,8Z,11Z,14Z,17Z)); TG(22:4(7Z,10Z,13Z,16Z)/22:5(7Z,10Z,13Z,16Z,19Z)/22:5(7Z,10Z,13Z,16Z,19Z)); TG(22:4(7Z,10Z,13Z,16Z)/22:5(7Z,10Z,13Z,16Z,19Z)/22:6(4Z,7Z,10Z,13Z,16Z,19Z)); TG(22:4(7Z,10Z,13Z,16Z)/22:5(7Z,10Z,13Z,16Z,19Z)/O-18:0); TG(22:4(7Z,10Z,13Z,16Z)/22:6(4Z,7Z,10Z,13Z,16Z,19Z)/22:4(7Z,10Z,13Z,16Z)); TG(22:4(7Z,10Z,13Z,16Z)/22:6(4Z,7Z,10Z,13Z,16Z,19Z)/22:5(4Z,7Z,10Z,13Z,16Z)); TG(22:4(7Z,10Z,13Z,16Z)/22:6(4Z,7Z,10Z,13Z,16Z,19Z)/18:3(9Z,12Z,15Z))